Pseudomonas_aeruginosa_PA7_SEED_model (liaochen1988/Source_code_for_Pseudomonas_Metabolomics_Paper): Glycerophospholipid metabolism
Organism: Pseudomonas paraeruginosa PA7
9 reactions and 13 genes.
The model file names no subsystems; reactions are grouped by the subsystem or pathway that their identifiers have in BiGG, VMH, KEGG or MetaCyc, so a group may be only a fragment of its pathway.

reaction | equation | compartment | EC | gene rule | PMID
rxn02026_c0: Serine-phosphoethanolamine ethanolaminephosphohydrolase | H2O + Serine phosphoethanolamine <-> L-Serine + H+ + Phosphoethanolamine | cytosol_0 | 3.1.4.13 | fig|287.6657.peg.5608 | -
rxn01479_c0: CTP:ethanolamine-phosphate cytidylyltransferase | CTP + Phosphoethanolamine <-> PPi + CDPethanolamine | cytosol_0 | 2.7.7.14 | fig|287.6657.peg.5555 or fig|287.6657.peg.1082 | -
rxn00758_c0: sn-Glycero-3-phosphocholine glycerophosphohydrolase | H2O + Glycerophosphocholine -> H+ + Glycerol-3-phosphate + Choline | cytosol_0 | 3.1.4.2, 3.1.4.46 | fig|287.6657.peg.2129 or fig|287.6657.peg.5432 | -
rxn00612_c0: sn-Glycerol-3-phosphate:NADP+ 2-oxidoreductase | NADP + Glycerol-3-phosphate <-> NADPH + H+ + Glycerone-phosphate | cytosol_0 | 1.1.1.94 | fig|287.6657.peg.3607 or fig|287.6657.peg.3607 | -
rxn00611_c0: sn-Glycerol-3-phosphate:NAD+ 2-oxidoreductase | NAD + Glycerol-3-phosphate <-> NADH + H+ + Glycerone-phosphate | cytosol_0 | 1.1.1.8, 1.1.1.94 | fig|287.6657.peg.3607 or fig|287.6657.peg.3607 | -
rxn00616_c0: sn-Glycerol-3-phosphate:(acceptor) 2-oxidoreductase | FAD + H+ + Glycerol-3-phosphate <-> Glycerone-phosphate + FADH2 | cytosol_0 | 1.1.5.3, 1.1.99.5 | (fig|287.6657.peg.2093 or fig|287.6657.peg.1533) or fig|287.6657.peg.5635 | -
rxn06098_c0: Phosphatidylcholine:sterol O-acyltransferase | Sterol + Lecithin <-> 2-Lysolecithin + Steryl ester | cytosol_0 | 2.3.1.43 | fig|287.6657.peg.603 | -
rxn01073_c0: sn-Glycero-3-phosphoethanolamine glycerophosphohydrolase | H2O + Glycerophosphoethanolamine -> H+ + Glycerol-3-phosphate + Aminoethanol | cytosol_0 | 3.1.4.2, 3.1.4.46 | fig|287.6657.peg.2129 or fig|287.6657.peg.5432 | -
rxn00539_c0: ethanolamine ammonia lyase acetaldehyde forming | Aminoethanol -> NH3 + Acetaldehyde | cytosol_0 | 4.3.1.7 | fig|287.6657.peg.1063 or fig|287.6657.peg.1062 or fig|287.6657.peg.2537 | -